Organism: Bos taurus
Category: Metabolite Pathway / Metabolic
Propagated by homology from SMP0016361

## Summary
A triglyceride (TG, triacylglycerol, TAG, or triacylglyceride) is an ester derived from glycerol and three fatty acids. Triglycerides are the main constituents of body fat in humans and other animals, as well as vegetable fat. They are also present in the blood to enable the bidirectional transference of adipose fat and blood glucose from the liver, and are a major component of human skin oils. (Wikipedia) De novo biosynthesis of triglycerides is also known as the phosphatidic acid pathway, and it is mainly associated with the liver and adipose tissue. All membrane-localized enzymes are coloured dark green in the image. First, dihydroxyacetone phosphate (or glycerone phosphate) from glycolysis is used by the cytosolic enzyme glycerol-3-phosphate dehydrogenase [NAD(+)] to synthesize sn-glycerol 3-phosphate. Second, the mitochondrial outer membrane enzyme glycerol-3-phosphate acyltransferase esterifies an acyl-group to the sn-1 position of sn-glycerol 3-phosphate to form 1-acyl-sn-glycerol 3-phosphate (lysophosphatidic acid or LPA). The next three steps are localized to the endoplasmic reticulum membrane. The enzyme 1-acyl-sn-glycerol-3-phosphate acyltransferase converts LPA into phosphatidic acid (1,2-diacyl-sn-glycerol 3-phosphate) by esterifying an acyl-group to the sn-2 position of the glycerol backbone. Next, magnesium-dependent phosphatidate phosphatase catalyzes the conversion of phosphatidic acid into diacylglycerol. Last, the enzyme diacylglycerol O-acyltransferase synthesizes triacylglycerol from diacylglycerol and a fatty acyl-CoA.

## Reactions among these elements
1. Dihydroxyacetone phosphate + NADH => Glycerol 3-phosphate + NAD; enzyme: Glycerol-3-phosphate dehydrogenase [NAD(+)], cytoplasmic (GPD1)
2. Tetradecanoyl-CoA  + Glycerol 3-phosphate => Coenzyme A + LysoPA(14:0/0:0); enzyme: Glycerol-3-phosphate acyltransferase (GNPAT), glycerol-3-phosphate acyltransferase
3. LysoPA(14:0/0:0) + Tetracosanoyl-CoA   => Coenzyme A + PA(14:0/24:0); enzyme: 1-Acyl-sn-glycerol-3-phosphate acyltransferase (AGPAT1)
4. PA(14:0/24:0) + Water => DG(14:0/24:0/0:0) + Phosphate; enzyme: Phosphatidate phosphatase
5. DG(14:0/24:0/0:0) + Docosanoyl-CoA => TG(14:0/24:0/22:0) + Coenzyme A; enzyme: Diacylglycerol O-acyltransferase

## Proteins
Glycerol-3-phosphate dehydrogenase [NAD(+)], cytoplasmic (GPD1, Q5EA88)

## Metabolites
Coenzyme A; DG(14:0/24:0/0:0); Dihydroxyacetone phosphate; Docosanoyl-CoA; Glycerol 3-phosphate; Hydrogen Ion; LysoPA(14:0/0:0); NAD; NADH; PA(14:0/24:0); Phosphate; Tetracosanoyl-CoA  ; Tetradecanoyl-CoA ; TG(14:0/24:0/22:0); Water

## References
PMID 16305752, PMID 16276094, PMID 11860120, PMID 19393038, PMID 11827942, PMID 12077321

Pathway: De Novo Triacylglycerol Biosynthesis TG(14:0/24:0/22:0) (SMP0151112, PW152781)